NAD Metabolism in an organism or community that the file does not name
Subsystem of SRR9220105.asm1 (Gibbons-Lab/2021_microbiome_course_data), a genome-scale metabolic model of an organism or community that the file does not name. It holds 6 reactions and 7 genes.
The model file names no subsystems; reactions are grouped by the subsystem or pathway that their identifiers have in BiGG, VMH, KEGG or MetaCyc, so a group may be only a fragment of its pathway.

1. Deamino-NAD+ nucleotidohydrolase, EC 3.6.1.22, 3.6.1.9
   Deamino-NAD+ + H2O -> AMP + 2 H+ + Nicotinate D-ribonucleotide  (cytosol)
   Genes: k141_533_12

2. 5'-nucleotidase, EC 3.1.3.-, 3.1.3.5
   H2O + Nicotinate D-ribonucleotide -> Nicotinate D-ribonucleoside + Phosphate  (cytosol)
   Genes: k141_398_80 or k141_459_93 or k141_77_18

3. Nicotinate-mononucleotide adenylyltransferase, EC 6.3.5.1
   ATP + Deamino-NAD+ + L-Glutamine + H2O -> AMP + L-Glutamate + H+ + NAD+ + Diphosphate  (cytosol)
   Genes: k141_278_36

4. Nicotinamide ribonucleotide phosphohydrolase, EC 3.1.3.-, 3.1.3.5
   H2O + NMN -> Phosphate + N Ribosylnicotinamide  (cytosol)
   Genes: k141_398_80 or k141_459_93 or k141_77_18

5. Purine nucleoside phosphorylase, EC 2.4.2.1
   Phosphate + N Ribosylnicotinamide <-> H+ + Nicotinamide + Alpha-D-Ribose 1-phosphate  (cytosol)
   Genes: k141_250_204 or k141_399_178

6. Nucleotide phosphatase, EC 2.4.2.1
   H+ + Nicotinate + Alpha-D-Ribose 1-phosphate -> Nicotinate D-ribonucleoside + Phosphate  (cytosol)
   Genes: k141_399_178

Genes: k141_533_12, k141_278_36, k141_398_80, k141_459_93, k141_77_18, k141_399_178, k141_250_204